One subsystem of Path2Models BMID000000142549, a genome-scale metabolic model of Streptococcus parasanguinis FW213: 13 reactions and 23 genes.
The model assigns no subsystems; reactions are grouped by the KEGG pathway of their KEGG reaction, so a group may be only a fragment of its pathway. Arrows are two-way because the pipeline did not curate directions.

1. acetyl-CoA:phosphate acetyltransferase, EC 2.3.1.8
   CoA + acetyl phosphate(2-) <-> acetyl-CoA(4-) + phosphate  (intracellular)
   Genes: Spaf_0992

2. Acetyl-CoA:carbon-dioxide ligase (ADP-forming), EC 6.4.1.2
   H(+) + malonyl-CoA(5-) + ADP + phosphate <-> acetyl-CoA(4-) + ATP + bicarbonate  (intracellular)
   Genes: Spaf_0159 or Spaf_0161 or Spaf_0162 or Spaf_0163

3. pyruvate:ferredoxin 2-oxidoreductase (CoA-acetylating), EC 1.2.7.-, 1.2.7.1
   H(+) + CO(2) + reduced ferredoxin + acetyl-CoA(4-) <-> CoA + oxidized ferredoxin + pyruvate  (intracellular)
   Genes: Spaf_0357 or Spaf_1060 or Spaf_1061 or Spaf_1062 or Spaf_1063 or Spaf_1817

4. 2-oxoglutarate:ferredoxin oxidoreductase (decarboxylating), EC 1.2.7.3
   2 H(+) + CO(2) + 2 reduced ferredoxin + succinyl-CoA(5-) <-> CoA + 2 oxidized ferredoxin + 2-oxoglutarate  (intracellular)
   Genes: Spaf_1060

5. ATP:pyruvate,phosphate phosphotransferase, EC 2.7.9.1
   pyruvate + ATP + phosphate <-> H(+) + diphosphate(3-) + AMP + phosphoenolpyruvate  (intracellular)
   Genes: Spaf_1269

6. phosphate:oxaloacetate carboxy-lyase (adding phosphate;phosphoenolpyruvate-forming), EC 4.1.1.31
   H(+) + oxaloacetate + phosphate <-> CO(2) + H2O + phosphoenolpyruvate  (intracellular)
   Genes: Spaf_1440

7. ATP:pyruvate,water phosphotransferase, EC 2.7.9.2
   H2O + pyruvate + ATP <-> 2 H(+) + AMP + phosphoenolpyruvate + phosphate  (intracellular)
   Genes: Spaf_0783

8. ATP:acetate phosphotransferase, EC 2.7.2.1, 2.7.2.15
   acetyl phosphate(2-) + ADP <-> acetate + ATP  (intracellular)
   Genes: Spaf_0293

9. Succinate:(acceptor) oxidoreductase, EC 1.3.5.1, 1.3.99.1
   H(+) + succinate(2-) + FAD <-> H(+) + FADH2 + fumarate(2-)  (intracellular)
   Genes: Spaf_0869 or Spaf_1344

10. 5-methyltetrahydrofolate:NAD+ oxidoreductase, EC 1.5.1.20
   H(+) + NADH(2-) + (6R)-5,10-methylenetetrahydrofolate <-> 5-methyltetrahydrofolate(2-) + NAD(+)  (intracellular)
   Genes: Spaf_1725

11. 5,10-methylenetetrahydrofolate:NADP+ oxidoreductase, EC 1.5.1.5
   (6R)-5,10-methylenetetrahydrofolate + NADP(+) <-> (6R)-5,10-methenyltetrahydrofolate + NADPH  (intracellular)
   Genes: Spaf_0598

12. 5,10-Methenyltetrahydrofolate 5-hydrolase (decyclizing), EC 3.5.4.9, 6.3.4.3
   H2O + (6R)-5,10-methenyltetrahydrofolate <-> H(+) + 10-formyltetrahydrofolate(2-)  (intracellular)
   Genes: Spaf_0598

13. Formate:tetrahydrofolate ligase (ADP-forming), EC 3.5.4.9, 6.3.4.3
   ATP + formate + (6S)-5,6,7,8-tetrahydrofolate <-> 10-formyltetrahydrofolate(2-) + ADP + phosphate  (intracellular)
   Genes: Spaf_1002 or Spaf_1719 or Spaf_0033 or Spaf_0034

Genes: Spaf_0992, Spaf_0293, Spaf_1440, Spaf_1269, Spaf_0159, Spaf_0161, Spaf_0162, Spaf_0163, Spaf_0869, Spaf_1344, Spaf_1725, Spaf_0598, Spaf_1002, Spaf_1719, Spaf_0033, Spaf_0034, Spaf_0357, Spaf_1060, Spaf_1061, Spaf_1062, Spaf_1063, Spaf_1817, Spaf_0783

Subsystem: Carbon fixation pathways in prokaryotes